Galactose metabolism in Lentilactobacillus senioris DSM 24302 = JCM 17472
Subsystem of Lactobacillus senioris DSM 24302 = JCM 17472 (Tjmoutinho/Lactobacillus), a genome-scale metabolic model of Lentilactobacillus senioris DSM 24302 = JCM 17472. It holds 7 reactions and 5 genes.
The model file names no subsystems; reactions are grouped by the subsystem or pathway that their identifiers have in BiGG, VMH, KEGG or MetaCyc, so a group may be only a fragment of its pathway.

1. UDPglucose 4-epimerase, EC 5.1.3.2
   UDP-glucose <=> UDP-galactose  (cytosol)
   Genes: 1423802_._4_._peg_._135

2. D-Galactose 6-phosphate ketol-isomerase, EC 5.3.1.26
   6-Phospho-D-galactose <=> D-Tagatose 6-phosphate  (cytosol)
   Genes: 1423802_._4_._peg_._1128

3. UTP:D-Tagatose 6-phosphate 1-phosphotransferase, EC 2.7.1.11
   UTP + D-Tagatose 6-phosphate <=> UDP + H+ + D-Tagatose 1,6-biphosphate  (cytosol)
   Genes: 1423802_._4_._peg_._729 or 1423802_._4_._peg_._844

4. CTP:D-Tagatose 6-phosphate 1-phosphotransferase, EC 2.7.1.11
   CTP + D-Tagatose 6-phosphate <=> H+ + CDP + D-Tagatose 1,6-biphosphate  (cytosol)
   Genes: 1423802_._4_._peg_._729 or 1423802_._4_._peg_._844

5. ATP:D-tagatose-6-phosphate 1-phosphotransferase, EC 2.7.1.11, 2.7.1.144, 2.7.1.56
   ATP + D-Tagatose 6-phosphate <=> ADP + H+ + D-Tagatose 1,6-biphosphate  (cytosol)
   Genes: 1423802_._4_._peg_._729 or 1423802_._4_._peg_._844

6. ITP:D-Tagatose 6-phosphate 1-phosphotransferase, EC 2.7.1.11
   ITP + D-Tagatose 6-phosphate <=> H+ + IDP + D-Tagatose 1,6-biphosphate  (cytosol)
   Genes: 1423802_._4_._peg_._729 or 1423802_._4_._peg_._844

7. D-tagatose 1,6-bisphosphate D-glyceraldehyde-3-phosphate-lyase (glycerone-phosphate-forming), EC 4.1.2.40
   D-Tagatose 1,6-biphosphate <=> Glycerone-phosphate + Glyceraldehyde3-phosphate  (cytosol)
   Genes: 1423802_._4_._peg_._845

Genes: 1423802_._4_._peg_._729, 1423802_._4_._peg_._844, 1423802_._4_._peg_._135, 1423802_._4_._peg_._845, 1423802_._4_._peg_._1128